M13_S155.asm1 (Gibbons-Lab/2023_cdiff_venturelli): Carbohydrate Metabolism
Organism: an organism or community that the file does not name
3 reactions and 2 genes.
The model file names no subsystems; reactions are grouped by the subsystem or pathway that their identifiers have in BiGG, VMH, KEGG or MetaCyc, so a group may be only a fragment of its pathway.

reaction | equation | compartment | EC | gene rule | PMID
Arbutin 6-phosphate glucohydrolase | Arbutin 6-phosphate + H2O -> Beta D glucose 6 phosphate + Hydroquinone | cytosol | - | M13_S155_k141_43_34 | -
N-acetyl-D-mannosamine kinase | N-Acetyl-D-mannosamine + ATP -> N-Acetyl-D-mannosamine 6-phosphate + ADP + H+ | cytosol | - | M13_S155_k141_53_200 | -
Gluconokinase | ATP + D-Gluconate -> 6-Phospho-D-gluconate + ADP + H+ | cytosol | - | - | -